Pathway: Fatty acid metabolism - Stenotrophomonas sp. WZN-1
KEGG pathway sten01212
Organism: Stenotrophomonas sp. WZN-1 (Prokaryotes > Bacteria > other Gammaproteobacteria > Stenotrophomonas)
Derived from the reference map by orthology, which does not show that the pathway is active here.
Class: Pathway map

Fatty acid biosynthesis, elongation (module M00083, complete in this genome)
Step 1: Acetyl-[acyl-carrier protein] + Malonyl-[acyl-carrier protein] => Acetoacetyl-[acp]. Acetyl-[acyl-carrier protein] + Malonyl-[acyl-carrier protein] <=> Acetoacetyl-[acp] + CO2 + Acyl-carrier protein (R04355, EC 2.3.1.179, 2.3.1.41). Catalysed by 3-oxoacyl-[acyl-carrier-protein] synthase I: CCR98_02600, CCR98_20275; 3-oxoacyl-[acyl-carrier-protein] synthase II: fabF (CCR98_04825), CCR98_20260.
Step 2: Acetoacetyl-[acp] => (3R)-3-Hydroxybutanoyl-[acyl-carrier protein]. (3R)-3-Hydroxybutanoyl-[acyl-carrier protein] + NADP+ <=> Acetoacetyl-[acp] + NADPH + H+ (R04533, EC 1.1.1.100). Catalysed by 3-oxoacyl-[acyl-carrier protein] reductase: fabG (CCR98_04815), CCR98_09710, CCR98_11540, CCR98_15965, CCR98_19740, CCR98_20265.
Step 3: (3R)-3-Hydroxybutanoyl-[acyl-carrier protein] => But-2-enoyl-[acyl-carrier protein]. (3R)-3-Hydroxybutanoyl-[acyl-carrier protein] <=> But-2-enoyl-[acyl-carrier protein] + H2O (R04428, EC 4.2.1.59). Catalysed by 3-hydroxyacyl-[acyl-carrier protein] dehydratase / trans-2-decenoyl-[acyl-carrier protein] isomerase: fabA (CCR98_02605); 3-hydroxyacyl-[acyl-carrier-protein] dehydratase: fabZ (CCR98_06680).
Step 4: But-2-enoyl-[acyl-carrier protein] => Butyryl-[acp]. Butyryl-[acp] + NAD+ <=> But-2-enoyl-[acyl-carrier protein] + NADH + H+ (R04429, EC 1.3.1.9). Catalysed by enoyl-[acyl-carrier protein] reductase / trans-2-enoyl-CoA reductase (NAD+): CCR98_08805.
Step 5: Butyryl-[acp] + Malonyl-[acyl-carrier protein] => 3-Oxohexanoyl-[acp]. Butyryl-[acp] + Malonyl-[acyl-carrier protein] <=> 3-Oxohexanoyl-[acp] + CO2 + Acyl-carrier protein (R04952, EC 2.3.1.179, 2.3.1.41). Catalysed by 3-oxoacyl-[acyl-carrier-protein] synthase I: CCR98_02600, CCR98_20275; 3-oxoacyl-[acyl-carrier-protein] synthase II: fabF, CCR98_20260.
Step 6: 3-Oxohexanoyl-[acp] => (3R)-3-Hydroxyhexanoyl-[acyl-carrier protein]. (3R)-3-Hydroxyhexanoyl-[acyl-carrier protein] + NADP+ <=> 3-Oxohexanoyl-[acp] + NADPH + H+ (R04953, EC 1.1.1.100). Catalysed by 3-oxoacyl-[acyl-carrier protein] reductase: fabG, CCR98_09710, CCR98_11540, CCR98_15965, CCR98_19740, CCR98_20265.
Step 7: (3R)-3-Hydroxyhexanoyl-[acyl-carrier protein] => trans-Hex-2-enoyl-[acp]. (3R)-3-Hydroxyhexanoyl-[acyl-carrier protein] <=> trans-Hex-2-enoyl-[acp] + H2O (R04954, EC 4.2.1.59). Catalysed by 3-hydroxyacyl-[acyl-carrier protein] dehydratase / trans-2-decenoyl-[acyl-carrier protein] isomerase: fabA; 3-hydroxyacyl-[acyl-carrier-protein] dehydratase: fabZ.
Step 8: trans-Hex-2-enoyl-[acp] => Hexanoyl-[acp]. Hexanoyl-[acp] + NAD+ <=> trans-Hex-2-enoyl-[acp] + NADH + H+ (R04955, EC 1.3.1.9). Catalysed by enoyl-[acyl-carrier protein] reductase / trans-2-enoyl-CoA reductase (NAD+): CCR98_08805.
Step 9: Hexanoyl-[acp] + Malonyl-[acyl-carrier protein] => 3-Oxooctanoyl-[acp]. Hexanoyl-[acp] + Malonyl-[acyl-carrier protein] <=> 3-Oxooctanoyl-[acp] + CO2 + Acyl-carrier protein (R04957, EC 2.3.1.179, 2.3.1.41). Catalysed by 3-oxoacyl-[acyl-carrier-protein] synthase I: CCR98_02600, CCR98_20275; 3-oxoacyl-[acyl-carrier-protein] synthase II: fabF, CCR98_20260.
Step 10: 3-Oxooctanoyl-[acp] => (3R)-3-Hydroxyoctanoyl-[acyl-carrier protein]. (3R)-3-Hydroxyoctanoyl-[acyl-carrier protein] + NADP+ <=> 3-Oxooctanoyl-[acp] + NADPH + H+ (R04536, EC 1.1.1.100). Catalysed by 3-oxoacyl-[acyl-carrier protein] reductase: fabG, CCR98_09710, CCR98_11540, CCR98_15965, CCR98_19740, CCR98_20265.
Step 11: (3R)-3-Hydroxyoctanoyl-[acyl-carrier protein] => trans-Oct-2-enoyl-[acp]. (3R)-3-Hydroxyoctanoyl-[acyl-carrier protein] <=> trans-Oct-2-enoyl-[acp] + H2O (R04537, EC 4.2.1.59). Catalysed by 3-hydroxyacyl-[acyl-carrier protein] dehydratase / trans-2-decenoyl-[acyl-carrier protein] isomerase: fabA; 3-hydroxyacyl-[acyl-carrier-protein] dehydratase: fabZ.
Step 12: trans-Oct-2-enoyl-[acp] => Octanoyl-[acp]. Octanoyl-[acp] + NAD+ <=> trans-Oct-2-enoyl-[acp] + NADH + H+ (R04958, EC 1.3.1.9). Catalysed by enoyl-[acyl-carrier protein] reductase / trans-2-enoyl-CoA reductase (NAD+): CCR98_08805.
Step 13: Octanoyl-[acp] + Malonyl-[acyl-carrier protein] => 3-Oxodecanoyl-[acp]. Octanoyl-[acp] + Malonyl-[acyl-carrier protein] <=> 3-Oxodecanoyl-[acp] + CO2 + Acyl-carrier protein (R04960, EC 2.3.1.179, 2.3.1.41). Catalysed by 3-oxoacyl-[acyl-carrier-protein] synthase I: CCR98_02600, CCR98_20275; 3-oxoacyl-[acyl-carrier-protein] synthase II: fabF, CCR98_20260.
Step 14: 3-Oxodecanoyl-[acp] => (3R)-3-Hydroxydecanoyl-[acyl-carrier protein]. (3R)-3-Hydroxydecanoyl-[acyl-carrier protein] + NADP+ <=> 3-Oxodecanoyl-[acp] + NADPH (R04534, EC 1.1.1.100). Catalysed by 3-oxoacyl-[acyl-carrier protein] reductase: fabG, CCR98_09710, CCR98_11540, CCR98_15965, CCR98_19740, CCR98_20265.
Step 15: (3R)-3-Hydroxydecanoyl-[acyl-carrier protein] => trans-Dec-2-enoyl-[acp]. (3R)-3-Hydroxydecanoyl-[acyl-carrier protein] <=> trans-Dec-2-enoyl-[acp] + H2O (R04535, EC 4.2.1.59). Catalysed by 3-hydroxyacyl-[acyl-carrier protein] dehydratase / trans-2-decenoyl-[acyl-carrier protein] isomerase: fabA; 3-hydroxyacyl-[acyl-carrier-protein] dehydratase: fabZ.
Step 16: trans-Dec-2-enoyl-[acp] => Decanoyl-[acp]. Decanoyl-[acp] + NAD+ <=> trans-Dec-2-enoyl-[acp] + NADH + H+ (R04961, EC 1.3.1.9). Catalysed by enoyl-[acyl-carrier protein] reductase / trans-2-enoyl-CoA reductase (NAD+): CCR98_08805.
Step 17: Decanoyl-[acp] + Malonyl-[acyl-carrier protein] => 3-Oxododecanoyl-[acp]. Decanoyl-[acp] + Malonyl-[acyl-carrier protein] <=> 3-Oxododecanoyl-[acp] + CO2 + Acyl-carrier protein (R04963, EC 2.3.1.179, 2.3.1.41). Catalysed by 3-oxoacyl-[acyl-carrier-protein] synthase I: CCR98_02600, CCR98_20275; 3-oxoacyl-[acyl-carrier-protein] synthase II: fabF, CCR98_20260.
Step 18: 3-Oxododecanoyl-[acp] => (3R)-3-Hydroxydodecanoyl-[acyl-carrier protein]. (3R)-3-Hydroxydodecanoyl-[acyl-carrier protein] + NADP+ <=> 3-Oxododecanoyl-[acp] + NADPH + H+ (R04964, EC 1.1.1.100). Catalysed by 3-oxoacyl-[acyl-carrier protein] reductase: fabG, CCR98_09710, CCR98_11540, CCR98_15965, CCR98_19740, CCR98_20265.
Step 19: (3R)-3-Hydroxydodecanoyl-[acyl-carrier protein] => trans-Dodec-2-enoyl-[acp]. (3R)-3-Hydroxydodecanoyl-[acyl-carrier protein] <=> trans-Dodec-2-enoyl-[acp] + H2O (R04965, EC 4.2.1.59). Catalysed by 3-hydroxyacyl-[acyl-carrier protein] dehydratase / trans-2-decenoyl-[acyl-carrier protein] isomerase: fabA; 3-hydroxyacyl-[acyl-carrier-protein] dehydratase: fabZ.
Step 20: trans-Dodec-2-enoyl-[acp] => Dodecanoyl-[acyl-carrier protein]. Dodecanoyl-[acyl-carrier protein] + NAD+ <=> trans-Dodec-2-enoyl-[acp] + NADH + H+ (R04724, EC 1.3.1.9). Catalysed by enoyl-[acyl-carrier protein] reductase / trans-2-enoyl-CoA reductase (NAD+): CCR98_08805.
Step 21: Dodecanoyl-[acyl-carrier protein] + Malonyl-[acyl-carrier protein] => 3-Oxotetradecanoyl-[acp]. Dodecanoyl-[acyl-carrier protein] + Malonyl-[acyl-carrier protein] <=> 3-Oxotetradecanoyl-[acp] + CO2 + Acyl-carrier protein (R04726, EC 2.3.1.179, 2.3.1.41). Catalysed by 3-oxoacyl-[acyl-carrier-protein] synthase I: CCR98_02600, CCR98_20275; 3-oxoacyl-[acyl-carrier-protein] synthase II: fabF, CCR98_20260.
Step 22: 3-Oxotetradecanoyl-[acp] => (3R)-3-Hydroxytetradecanoyl-[acyl-carrier protein]. (3R)-3-Hydroxytetradecanoyl-[acyl-carrier protein] + NADP+ <=> 3-Oxotetradecanoyl-[acp] + NADPH + H+ (R04566, EC 1.1.1.100). Catalysed by 3-oxoacyl-[acyl-carrier protein] reductase: fabG, CCR98_09710, CCR98_11540, CCR98_15965, CCR98_19740, CCR98_20265.
Step 23: (3R)-3-Hydroxytetradecanoyl-[acyl-carrier protein] => trans-Tetradec-2-enoyl-[acp]. (3R)-3-Hydroxytetradecanoyl-[acyl-carrier protein] <=> trans-Tetradec-2-enoyl-[acp] + H2O (R04568, EC 4.2.1.59). Catalysed by 3-hydroxyacyl-[acyl-carrier protein] dehydratase / trans-2-decenoyl-[acyl-carrier protein] isomerase: fabA; 3-hydroxyacyl-[acyl-carrier-protein] dehydratase: fabZ.
Step 24: trans-Tetradec-2-enoyl-[acp] => Tetradecanoyl-[acp]. Tetradecanoyl-[acp] + NAD+ <=> trans-Tetradec-2-enoyl-[acp] + NADH + H+ (R04966, EC 1.3.1.9). Catalysed by enoyl-[acyl-carrier protein] reductase / trans-2-enoyl-CoA reductase (NAD+): CCR98_08805.
Step 25: Tetradecanoyl-[acp] + Malonyl-[acyl-carrier protein] => 3-Oxohexadecanoyl-[acp]. Tetradecanoyl-[acp] + Malonyl-[acyl-carrier protein] <=> 3-Oxohexadecanoyl-[acp] + CO2 + Acyl-carrier protein (R04968, EC 2.3.1.179, 2.3.1.41). Catalysed by 3-oxoacyl-[acyl-carrier-protein] synthase I: CCR98_02600, CCR98_20275; 3-oxoacyl-[acyl-carrier-protein] synthase II: fabF, CCR98_20260.
Step 26: 3-Oxohexadecanoyl-[acp] => (3R)-3-Hydroxypalmitoyl-[acyl-carrier protein]. (3R)-3-Hydroxypalmitoyl-[acyl-carrier protein] + NADP+ <=> 3-Oxohexadecanoyl-[acp] + NADPH + H+ (R04543, EC 1.1.1.100). Catalysed by 3-oxoacyl-[acyl-carrier protein] reductase: fabG, CCR98_09710, CCR98_11540, CCR98_15965, CCR98_19740, CCR98_20265.
Step 27: (3R)-3-Hydroxypalmitoyl-[acyl-carrier protein] => trans-Hexadec-2-enoyl-[acp]. (3R)-3-Hydroxypalmitoyl-[acyl-carrier protein] <=> trans-Hexadec-2-enoyl-[acp] + H2O (R04544, EC 4.2.1.59). Catalysed by 3-hydroxyacyl-[acyl-carrier protein] dehydratase / trans-2-decenoyl-[acyl-carrier protein] isomerase: fabA; 3-hydroxyacyl-[acyl-carrier-protein] dehydratase: fabZ.
Step 28: trans-Hexadec-2-enoyl-[acp] => Hexadecanoyl-[acp]. Hexadecanoyl-[acp] + NAD+ <=> trans-Hexadec-2-enoyl-[acp] + NADH + H+ (R04969, EC 1.3.1.9). Catalysed by enoyl-[acyl-carrier protein] reductase / trans-2-enoyl-CoA reductase (NAD+): CCR98_08805.

beta-Oxidation (module M00087, complete in this genome)
Step 1: Palmitoyl-CoA => trans-Hexadec-2-enoyl-CoA. Palmitoyl-CoA + FAD <=> trans-Hexadec-2-enoyl-CoA + FADH2 (R01279, EC 1.3.99.-). Catalysed by acyl-CoA dehydrogenase: fadE (CCR98_15935).
Step 2: trans-Hexadec-2-enoyl-CoA <=> (S)-3-Hydroxyhexadecanoyl-CoA. (S)-3-Hydroxyhexadecanoyl-CoA <=> trans-Hexadec-2-enoyl-CoA + H2O (R04738, EC 4.2.1.17). Catalysed by 3-hydroxyacyl-CoA dehydrogenase / enoyl-CoA hydratase / 3-hydroxybutyryl-CoA epimerase: CCR98_15510.
Step 3: (S)-3-Hydroxyhexadecanoyl-CoA <=> 3-Oxopalmitoyl-CoA. (S)-3-Hydroxyhexadecanoyl-CoA + NAD+ <=> 3-Oxopalmitoyl-CoA + NADH + H+ (R04737, EC 1.1.1.35). Catalysed by 3-hydroxyacyl-CoA dehydrogenase / enoyl-CoA hydratase / 3-hydroxybutyryl-CoA epimerase: CCR98_15510; 3-hydroxyacyl-CoA dehydrogenase: CCR98_08980.
Step 4: 3-Oxopalmitoyl-CoA <=> Tetradecanoyl-CoA + Acetyl-CoA. Tetradecanoyl-CoA + Acetyl-CoA <=> CoA + 3-Oxopalmitoyl-CoA (R03991, EC 2.3.1.16). Catalysed by acetyl-CoA acyltransferase: CCR98_08975.
Step 5: Tetradecanoyl-CoA => trans-Tetradec-2-enoyl-CoA. Tetradecanoyl-CoA + FAD <=> trans-Tetradec-2-enoyl-CoA + FADH2 (R03990, EC 1.3.99.-). Catalysed by acyl-CoA dehydrogenase: fadE.
Step 6: trans-Tetradec-2-enoyl-CoA <=> (S)-3-Hydroxytetradecanoyl-CoA. (S)-3-Hydroxytetradecanoyl-CoA <=> trans-Tetradec-2-enoyl-CoA + H2O (R04740, EC 4.2.1.17). Catalysed by 3-hydroxyacyl-CoA dehydrogenase / enoyl-CoA hydratase / 3-hydroxybutyryl-CoA epimerase: CCR98_15510.
Step 7: (S)-3-Hydroxytetradecanoyl-CoA <=> 3-Oxotetradecanoyl-CoA. (S)-3-Hydroxytetradecanoyl-CoA + NAD+ <=> 3-Oxotetradecanoyl-CoA + NADH (R04739, EC 1.1.1.35). Catalysed by 3-hydroxyacyl-CoA dehydrogenase / enoyl-CoA hydratase / 3-hydroxybutyryl-CoA epimerase: CCR98_15510; 3-hydroxyacyl-CoA dehydrogenase: CCR98_08980.
Step 8: 3-Oxotetradecanoyl-CoA <=> Lauroyl-CoA + Acetyl-CoA. Lauroyl-CoA + Acetyl-CoA <=> CoA + 3-Oxotetradecanoyl-CoA (R03858, EC 2.3.1.16). Catalysed by acetyl-CoA acyltransferase: CCR98_08975.
Step 9: Lauroyl-CoA => 2-trans-Dodecenoyl-CoA. Lauroyl-CoA + FAD <=> 2-trans-Dodecenoyl-CoA + FADH2 (R03857, EC 1.3.99.-). Catalysed by acyl-CoA dehydrogenase: fadE.
Step 10: 2-trans-Dodecenoyl-CoA <=> (S)-3-Hydroxydodecanoyl-CoA. (S)-3-Hydroxydodecanoyl-CoA <=> 2-trans-Dodecenoyl-CoA + H2O (R04170, EC 4.2.1.17). Catalysed by 3-hydroxyacyl-CoA dehydrogenase / enoyl-CoA hydratase / 3-hydroxybutyryl-CoA epimerase: CCR98_15510.
Step 11: (S)-3-Hydroxydodecanoyl-CoA <=> 3-Oxododecanoyl-CoA. (S)-3-Hydroxydodecanoyl-CoA + NAD+ <=> 3-Oxododecanoyl-CoA + NADH + H+ (R04741, EC 1.1.1.35). Catalysed by 3-hydroxyacyl-CoA dehydrogenase / enoyl-CoA hydratase / 3-hydroxybutyryl-CoA epimerase: CCR98_15510; 3-hydroxyacyl-CoA dehydrogenase: CCR98_08980.
Step 12: 3-Oxododecanoyl-CoA <=> Decanoyl-CoA + Acetyl-CoA. Decanoyl-CoA + Acetyl-CoA <=> CoA + 3-Oxododecanoyl-CoA (R04742, EC 2.3.1.16). Catalysed by acetyl-CoA acyltransferase: CCR98_08975.
Step 13: Decanoyl-CoA => trans-Dec-2-enoyl-CoA. Decanoyl-CoA + FAD <=> trans-Dec-2-enoyl-CoA + FADH2 (R04754, EC 1.3.99.-). Catalysed by acyl-CoA dehydrogenase: fadE.
Step 14: trans-Dec-2-enoyl-CoA <=> (S)-Hydroxydecanoyl-CoA. (S)-Hydroxydecanoyl-CoA <=> trans-Dec-2-enoyl-CoA + H2O (R04744, EC 4.2.1.17). Catalysed by 3-hydroxyacyl-CoA dehydrogenase / enoyl-CoA hydratase / 3-hydroxybutyryl-CoA epimerase: CCR98_15510.
Step 15: (S)-Hydroxydecanoyl-CoA <=> 3-Oxodecanoyl-CoA. (S)-Hydroxydecanoyl-CoA + NAD+ <=> 3-Oxodecanoyl-CoA + NADH + H+ (R04743, EC 1.1.1.35). Catalysed by 3-hydroxyacyl-CoA dehydrogenase: CCR98_08980.
Step 16: 3-Oxodecanoyl-CoA <=> Octanoyl-CoA + Acetyl-CoA. Octanoyl-CoA + Acetyl-CoA <=> CoA + 3-Oxodecanoyl-CoA (R03778, EC 2.3.1.16). Catalysed by acetyl-CoA acyltransferase: CCR98_08975.
Step 17: Octanoyl-CoA => trans-Oct-2-enoyl-CoA. Octanoyl-CoA + FAD <=> trans-Oct-2-enoyl-CoA + FADH2 (R03777, EC 1.3.99.-). Catalysed by acyl-CoA dehydrogenase: fadE.
Step 18: trans-Oct-2-enoyl-CoA <=> (S)-3-Hydroxyoctanoyl-CoA. (S)-3-Hydroxyoctanoyl-CoA <=> trans-Oct-2-enoyl-CoA + H2O (R04746, EC 4.2.1.17). Catalysed by 3-hydroxyacyl-CoA dehydrogenase / enoyl-CoA hydratase / 3-hydroxybutyryl-CoA epimerase: CCR98_15510.
Step 19: (S)-3-Hydroxyoctanoyl-CoA <=> 3-Oxooctanoyl-CoA. (S)-3-Hydroxyoctanoyl-CoA + NAD+ <=> 3-Oxooctanoyl-CoA + NADH + H+ (R04745, EC 1.1.1.35). Catalysed by 3-hydroxyacyl-CoA dehydrogenase / enoyl-CoA hydratase / 3-hydroxybutyryl-CoA epimerase: CCR98_15510; 3-hydroxyacyl-CoA dehydrogenase: CCR98_08980.
Step 20: 3-Oxooctanoyl-CoA <=> Hexanoyl-CoA + Acetyl-CoA. Hexanoyl-CoA + Acetyl-CoA <=> CoA + 3-Oxooctanoyl-CoA (R04747, EC 2.3.1.16). Catalysed by acetyl-CoA acyltransferase: CCR98_08975.
Step 21: Hexanoyl-CoA => trans-Hex-2-enoyl-CoA. Hexanoyl-CoA + FAD <=> trans-Hex-2-enoyl-CoA + FADH2 (R04751, EC 1.3.99.-). Catalysed by acyl-CoA dehydrogenase: fadE.
Step 22: trans-Hex-2-enoyl-CoA <=> (S)-Hydroxyhexanoyl-CoA. (S)-Hydroxyhexanoyl-CoA <=> trans-Hex-2-enoyl-CoA + H2O (R04749, EC 4.2.1.17). Catalysed by 3-hydroxyacyl-CoA dehydrogenase / enoyl-CoA hydratase / 3-hydroxybutyryl-CoA epimerase: CCR98_15510.
Step 23: (S)-Hydroxyhexanoyl-CoA <=> 3-Oxohexanoyl-CoA. (S)-Hydroxyhexanoyl-CoA + NAD+ <=> 3-Oxohexanoyl-CoA + NADH + H+ (R04748, EC 1.1.1.35). Catalysed by 3-hydroxyacyl-CoA dehydrogenase / enoyl-CoA hydratase / 3-hydroxybutyryl-CoA epimerase: CCR98_15510; 3-hydroxyacyl-CoA dehydrogenase: CCR98_08980.
Step 24: 3-Oxohexanoyl-CoA <=> Butanoyl-CoA + Acetyl-CoA. Acetyl-CoA + Butanoyl-CoA <=> CoA + 3-Oxohexanoyl-CoA (R01177, EC 2.3.1.16, 2.3.1.9). Catalysed by acetyl-CoA C-acetyltransferase: CCR98_00685, CCR98_15375; acetyl-CoA acyltransferase: CCR98_08975.
Step 25: Butanoyl-CoA <=> Crotonoyl-CoA. Butanoyl-CoA + FAD <=> FADH2 + Crotonoyl-CoA (R01175, EC 1.3.99.-). Catalysed by acyl-CoA dehydrogenase: fadE.
Step 26: Crotonoyl-CoA <=> (S)-3-Hydroxybutanoyl-CoA. (S)-3-Hydroxybutanoyl-CoA <=> Crotonoyl-CoA + H2O (R03026, EC 4.2.1.17). Catalysed by 3-hydroxyacyl-CoA dehydrogenase / enoyl-CoA hydratase / 3-hydroxybutyryl-CoA epimerase: CCR98_15510.
Step 27: (S)-3-Hydroxybutanoyl-CoA <=> Acetoacetyl-CoA. (S)-3-Hydroxybutanoyl-CoA + NAD+ <=> Acetoacetyl-CoA + NADH + H+ (R01975, EC 1.1.1.35). Catalysed by 3-hydroxyacyl-CoA dehydrogenase / enoyl-CoA hydratase / 3-hydroxybutyryl-CoA epimerase: CCR98_15510; 3-hydroxyacyl-CoA dehydrogenase: CCR98_08980.
Step 28: Acetoacetyl-CoA <=> Acetyl-CoA. 2 Acetyl-CoA <=> CoA + Acetoacetyl-CoA (R00238, EC 2.3.1.16, 2.3.1.9). Catalysed by acetyl-CoA C-acetyltransferase: CCR98_00685, CCR98_15375; acetyl-CoA acyltransferase: CCR98_08975.

Fatty acid biosynthesis, initiation (module M00082, complete in this genome)
Step 1: Acetyl-CoA => Malonyl-CoA. ATP + Acetyl-CoA + HCO3- <=> ADP + Orthophosphate + Malonyl-CoA (R00742, EC 6.4.1.2). Catalysed by acetyl-CoA carboxylase, biotin carboxylase subunit: accC (CCR98_18790); acetyl-CoA carboxylase carboxyl transferase subunit alpha: CCR98_06650; acetyl-CoA carboxylase carboxyl transferase subunit beta: CCR98_14760; acetyl-CoA carboxylase biotin carboxyl carrier protein: accB (CCR98_18785).
Step 2: Malonyl-CoA => Malonyl-[acyl-carrier protein]. Malonyl-CoA + Acyl-carrier protein <=> CoA + Malonyl-[acyl-carrier protein] (R01626, EC 2.3.1.39). Catalysed by [acyl-carrier-protein] S-malonyltransferase: fabD (CCR98_04810), mdcH (CCR98_05720).
Step 3: From the substrate of step 1: Acetyl-CoA => Acetyl-[acyl-carrier protein]. Reaction R01624. No gene is listed for this step.
Step 4: Acetyl-[acyl-carrier protein] + Malonyl-[acyl-carrier protein] => Acetoacetyl-[acp]. Reaction R04355 (CCR98_02600, CCR98_20275, fabF, CCR98_20260), as in step 1 of module M00083.
* Alternative to steps 3-4: Acetyl-CoA + Malonyl-[acyl-carrier protein] => Acetoacetyl-[acp]. Acetyl-CoA + Malonyl-[acyl-carrier protein] <=> Acetoacetyl-[acp] + CoA + CO2 (R10707, EC 2.3.1.180). Catalysed by 3-oxoacyl-[acyl-carrier-protein] synthase III: CCR98_04800.

Further reactions
* Hexadecanoic acid => Palmitoyl-CoA. ATP + Hexadecanoic acid + CoA <=> AMP + Palmitoyl-CoA + Diphosphate (R01280, EC 6.2.1.3). Catalysed by long-chain-fatty-acid---CoA ligase: CCR98_09810.
* Hexadecanoyl-[acp] => 3-Oxostearoyl-[acp]. Hexadecanoyl-[acp] + Malonyl-[acyl-carrier protein] <=> 3-Oxostearoyl-[acp] + Acyl-carrier protein + CO2 (R07762, EC 2.3.1.179, 2.3.1.41). Catalysed by 3-oxoacyl-[acyl-carrier-protein] synthase I: CCR98_02600, CCR98_20275; 3-oxoacyl-[acyl-carrier-protein] synthase II: fabF, CCR98_20260.
* 3-Oxostearoyl-[acp] => (3R)-3-Hydroxyoctadecanoyl-[acyl-carrier protein]. 3-Oxostearoyl-[acp] + NADPH + H+ <=> (3R)-3-Hydroxyoctadecanoyl-[acyl-carrier protein] + NADP+ (R07763, EC 1.1.1.100). Catalysed by 3-oxoacyl-[acyl-carrier protein] reductase: fabG, CCR98_09710, CCR98_11540, CCR98_15965, CCR98_19740, CCR98_20265.
* (3R)-3-Hydroxyoctadecanoyl-[acyl-carrier protein] => (2E)-Octadecenoyl-[acp]. (3R)-3-Hydroxyoctadecanoyl-[acyl-carrier protein] <=> (2E)-Octadecenoyl-[acp] + H2O (R07764, EC 2.3.1.-, 4.2.1.-). Catalysed by 3-hydroxyacyl-[acyl-carrier-protein] dehydratase: fabZ.
* Links Stearoyl-CoA and Oleoyl-CoA. Stearoyl-CoA + 2 Ferrocytochrome b5 + Oxygen + 2 H+ <=> Oleoyl-CoA + 2 Ferricytochrome b5 + 2 H2O (R02222, EC 1.14.19.1). Catalysed by stearoyl-CoA desaturase (Delta-9 desaturase): CCR98_00195, CCR98_10430.
* Links Stearoyl-CoA and Oleoyl-CoA. Stearoyl-CoA + NADPH + H+ + Oxygen <=> Oleoyl-CoA + NADP+ + 2 H2O (R12048, EC 1.14.19.-). Catalysed by NADPH-dependent stearoyl-CoA 9-desaturase: CCR98_12160; stearoyl-CoA 9-desaturase NADPH oxidoreductase: CCR98_12165.

Modules complete in this genome
* beta-Oxidation, acyl-CoA synthesis (M00086)
* Fatty acid biosynthesis, initiation (M00082)
* Fatty acid biosynthesis, elongation (M00083)
* beta-Oxidation (M00087)

Related pathways
* Citrate cycle (TCA cycle)
